A KEGG organism pathway
Organism: Nitrosomonas sp. AL212 (Prokaryotes > Bacteria > Betaproteobacteria > Nitrosomonas)
Projected from a reference pathway through KEGG orthologs, so not all of it need apply to this organism.

## Reaction sequence 1
Step 1: Acetyl-[acyl-carrier protein] + Malonyl-[acyl-carrier protein] => Acetoacetyl-[acp]. Acetyl-[acyl-carrier protein] + Malonyl-[acyl-carrier protein] <=> Acetoacetyl-[acp] + CO2 + Acyl-carrier protein (R04355, EC 2.3.1.179). Catalysed by 3-oxoacyl-[acyl-carrier-protein] synthase II: NAL212_0672, NAL212_1587.
Step 2: Acetoacetyl-[acp] => (3R)-3-Hydroxybutanoyl-[acyl-carrier protein]. (3R)-3-Hydroxybutanoyl-[acyl-carrier protein] + NADP+ <=> Acetoacetyl-[acp] + NADPH + H+ (R04533, EC 1.1.1.100). Catalysed by 3-oxoacyl-[acyl-carrier protein] reductase: NAL212_0670, NAL212_1521.
Step 3: (3R)-3-Hydroxybutanoyl-[acyl-carrier protein] => But-2-enoyl-[acyl-carrier protein]. (3R)-3-Hydroxybutanoyl-[acyl-carrier protein] <=> But-2-enoyl-[acyl-carrier protein] + H2O (R04428, EC 4.2.1.59). Catalysed by 3-hydroxyacyl-[acyl-carrier-protein] dehydratase: NAL212_3134.
Step 4: But-2-enoyl-[acyl-carrier protein] => Butyryl-[acp]. Butyryl-[acp] + NAD+ <=> But-2-enoyl-[acyl-carrier protein] + NADH + H+ (R04429, EC 1.3.1.9). Catalysed by enoyl-[acyl-carrier protein] reductase I: NAL212_2150. Alternatively: Butyryl-[acp] + NADP+ <=> But-2-enoyl-[acyl-carrier protein] + NADPH + H+ (R04430, EC 1.3.1.10). Catalysed by enoyl-[acyl-carrier protein] reductase I: NAL212_2150.
Step 5: Butyryl-[acp] + Malonyl-[acyl-carrier protein] => 3-Oxohexanoyl-[acp]. Butyryl-[acp] + Malonyl-[acyl-carrier protein] <=> 3-Oxohexanoyl-[acp] + CO2 + Acyl-carrier protein (R04952, EC 2.3.1.179). Catalysed by 3-oxoacyl-[acyl-carrier-protein] synthase II: NAL212_0672, NAL212_1587.
Step 6: 3-Oxohexanoyl-[acp] => (3R)-3-Hydroxyhexanoyl-[acyl-carrier protein]. (3R)-3-Hydroxyhexanoyl-[acyl-carrier protein] + NADP+ <=> 3-Oxohexanoyl-[acp] + NADPH + H+ (R04953, EC 1.1.1.100). Catalysed by 3-oxoacyl-[acyl-carrier protein] reductase: NAL212_0670, NAL212_1521.
Step 7: (3R)-3-Hydroxyhexanoyl-[acyl-carrier protein] => trans-Hex-2-enoyl-[acp]. (3R)-3-Hydroxyhexanoyl-[acyl-carrier protein] <=> trans-Hex-2-enoyl-[acp] + H2O (R04954, EC 4.2.1.59). Catalysed by 3-hydroxyacyl-[acyl-carrier-protein] dehydratase: NAL212_3134.
Step 8: trans-Hex-2-enoyl-[acp] => Hexanoyl-[acp]. Hexanoyl-[acp] + NAD+ <=> trans-Hex-2-enoyl-[acp] + NADH + H+ (R04955, EC 1.3.1.9). Catalysed by enoyl-[acyl-carrier protein] reductase I: NAL212_2150. Alternatively: Hexanoyl-[acp] + NADP+ <=> trans-Hex-2-enoyl-[acp] + NADPH + H+ (R04956, EC 1.3.1.10). Catalysed by enoyl-[acyl-carrier protein] reductase I: NAL212_2150.
Step 9: Hexanoyl-[acp] + Malonyl-[acyl-carrier protein] => 3-Oxooctanoyl-[acp]. Hexanoyl-[acp] + Malonyl-[acyl-carrier protein] <=> 3-Oxooctanoyl-[acp] + CO2 + Acyl-carrier protein (R04957, EC 2.3.1.179). Catalysed by 3-oxoacyl-[acyl-carrier-protein] synthase II: NAL212_0672, NAL212_1587.
Step 10: 3-Oxooctanoyl-[acp] => (3R)-3-Hydroxyoctanoyl-[acyl-carrier protein]. (3R)-3-Hydroxyoctanoyl-[acyl-carrier protein] + NADP+ <=> 3-Oxooctanoyl-[acp] + NADPH + H+ (R04536, EC 1.1.1.100). Catalysed by 3-oxoacyl-[acyl-carrier protein] reductase: NAL212_0670, NAL212_1521.
Step 11: (3R)-3-Hydroxyoctanoyl-[acyl-carrier protein] => trans-Oct-2-enoyl-[acp]. (3R)-3-Hydroxyoctanoyl-[acyl-carrier protein] <=> trans-Oct-2-enoyl-[acp] + H2O (R04537, EC 4.2.1.59). Catalysed by 3-hydroxyacyl-[acyl-carrier-protein] dehydratase: NAL212_3134.
Step 12: trans-Oct-2-enoyl-[acp] => Octanoyl-[acp]. Octanoyl-[acp] + NAD+ <=> trans-Oct-2-enoyl-[acp] + NADH + H+ (R04958, EC 1.3.1.9). Catalysed by enoyl-[acyl-carrier protein] reductase I: NAL212_2150. Alternatively: Octanoyl-[acp] + NADP+ <=> trans-Oct-2-enoyl-[acp] + NADPH + H+ (R04959, EC 1.3.1.10). Catalysed by enoyl-[acyl-carrier protein] reductase I: NAL212_2150.
Step 13: Octanoyl-[acp] + Malonyl-[acyl-carrier protein] => 3-Oxodecanoyl-[acp]. Octanoyl-[acp] + Malonyl-[acyl-carrier protein] <=> 3-Oxodecanoyl-[acp] + CO2 + Acyl-carrier protein (R04960, EC 2.3.1.179). Catalysed by 3-oxoacyl-[acyl-carrier-protein] synthase II: NAL212_0672, NAL212_1587.
Step 14: 3-Oxodecanoyl-[acp] => (3R)-3-Hydroxydecanoyl-[acyl-carrier protein]. (3R)-3-Hydroxydecanoyl-[acyl-carrier protein] + NADP+ <=> 3-Oxodecanoyl-[acp] + NADPH (R04534, EC 1.1.1.100). Catalysed by 3-oxoacyl-[acyl-carrier protein] reductase: NAL212_0670, NAL212_1521.
Step 15: (3R)-3-Hydroxydecanoyl-[acyl-carrier protein] => trans-Dec-2-enoyl-[acp]. (3R)-3-Hydroxydecanoyl-[acyl-carrier protein] <=> trans-Dec-2-enoyl-[acp] + H2O (R04535, EC 4.2.1.59). Catalysed by 3-hydroxyacyl-[acyl-carrier-protein] dehydratase: NAL212_3134.
Step 16: trans-Dec-2-enoyl-[acp] => Decanoyl-[acp]. Decanoyl-[acp] + NAD+ <=> trans-Dec-2-enoyl-[acp] + NADH + H+ (R04961, EC 1.3.1.9). Catalysed by enoyl-[acyl-carrier protein] reductase I: NAL212_2150. Alternatively: Decanoyl-[acp] + NADP+ <=> trans-Dec-2-enoyl-[acp] + NADPH + H+ (R04962, EC 1.3.1.10). Catalysed by enoyl-[acyl-carrier protein] reductase I: NAL212_2150.
Step 17: Decanoyl-[acp] + Malonyl-[acyl-carrier protein] => 3-Oxododecanoyl-[acp]. Decanoyl-[acp] + Malonyl-[acyl-carrier protein] <=> 3-Oxododecanoyl-[acp] + CO2 + Acyl-carrier protein (R04963, EC 2.3.1.179). Catalysed by 3-oxoacyl-[acyl-carrier-protein] synthase II: NAL212_0672, NAL212_1587.
Step 18: 3-Oxododecanoyl-[acp] => (3R)-3-Hydroxydodecanoyl-[acyl-carrier protein]. (3R)-3-Hydroxydodecanoyl-[acyl-carrier protein] + NADP+ <=> 3-Oxododecanoyl-[acp] + NADPH + H+ (R04964, EC 1.1.1.100). Catalysed by 3-oxoacyl-[acyl-carrier protein] reductase: NAL212_0670, NAL212_1521.
Step 19: (3R)-3-Hydroxydodecanoyl-[acyl-carrier protein] => trans-Dodec-2-enoyl-[acp]. (3R)-3-Hydroxydodecanoyl-[acyl-carrier protein] <=> trans-Dodec-2-enoyl-[acp] + H2O (R04965, EC 4.2.1.59). Catalysed by 3-hydroxyacyl-[acyl-carrier-protein] dehydratase: NAL212_3134.
Step 20: trans-Dodec-2-enoyl-[acp] => Dodecanoyl-[acyl-carrier protein]. Dodecanoyl-[acyl-carrier protein] + NAD+ <=> trans-Dodec-2-enoyl-[acp] + NADH + H+ (R04724, EC 1.3.1.9). Catalysed by enoyl-[acyl-carrier protein] reductase I: NAL212_2150. Alternatively: Dodecanoyl-[acyl-carrier protein] + NADP+ <=> trans-Dodec-2-enoyl-[acp] + NADPH + H+ (R04725, EC 1.3.1.10). Catalysed by enoyl-[acyl-carrier protein] reductase I: NAL212_2150.
Step 21: Dodecanoyl-[acyl-carrier protein] + Malonyl-[acyl-carrier protein] => 3-Oxotetradecanoyl-[acp]. Dodecanoyl-[acyl-carrier protein] + Malonyl-[acyl-carrier protein] <=> 3-Oxotetradecanoyl-[acp] + CO2 + Acyl-carrier protein (R04726, EC 2.3.1.179). Catalysed by 3-oxoacyl-[acyl-carrier-protein] synthase II: NAL212_0672, NAL212_1587.
Step 22: 3-Oxotetradecanoyl-[acp] => (3R)-3-Hydroxytetradecanoyl-[acyl-carrier protein]. (3R)-3-Hydroxytetradecanoyl-[acyl-carrier protein] + NADP+ <=> 3-Oxotetradecanoyl-[acp] + NADPH + H+ (R04566, EC 1.1.1.100). Catalysed by 3-oxoacyl-[acyl-carrier protein] reductase: NAL212_0670, NAL212_1521.
Step 23: (3R)-3-Hydroxytetradecanoyl-[acyl-carrier protein] => trans-Tetradec-2-enoyl-[acp]. (3R)-3-Hydroxytetradecanoyl-[acyl-carrier protein] <=> trans-Tetradec-2-enoyl-[acp] + H2O (R04568, EC 4.2.1.59). Catalysed by 3-hydroxyacyl-[acyl-carrier-protein] dehydratase: NAL212_3134.
Step 24: trans-Tetradec-2-enoyl-[acp] => Tetradecanoyl-[acp]. Tetradecanoyl-[acp] + NAD+ <=> trans-Tetradec-2-enoyl-[acp] + NADH + H+ (R04966, EC 1.3.1.9). Catalysed by enoyl-[acyl-carrier protein] reductase I: NAL212_2150. Alternatively: Tetradecanoyl-[acp] + NADP+ <=> trans-Tetradec-2-enoyl-[acp] + NADPH + H+ (R04967, EC 1.3.1.10). Catalysed by enoyl-[acyl-carrier protein] reductase I: NAL212_2150.
Step 25: Tetradecanoyl-[acp] + Malonyl-[acyl-carrier protein] => 3-Oxohexadecanoyl-[acp]. Tetradecanoyl-[acp] + Malonyl-[acyl-carrier protein] <=> 3-Oxohexadecanoyl-[acp] + CO2 + Acyl-carrier protein (R04968, EC 2.3.1.179). Catalysed by 3-oxoacyl-[acyl-carrier-protein] synthase II: NAL212_0672, NAL212_1587.
Step 26: 3-Oxohexadecanoyl-[acp] => (3R)-3-Hydroxypalmitoyl-[acyl-carrier protein]. (3R)-3-Hydroxypalmitoyl-[acyl-carrier protein] + NADP+ <=> 3-Oxohexadecanoyl-[acp] + NADPH + H+ (R04543, EC 1.1.1.100). Catalysed by 3-oxoacyl-[acyl-carrier protein] reductase: NAL212_0670, NAL212_1521.
Step 27: (3R)-3-Hydroxypalmitoyl-[acyl-carrier protein] => trans-Hexadec-2-enoyl-[acp]. (3R)-3-Hydroxypalmitoyl-[acyl-carrier protein] <=> trans-Hexadec-2-enoyl-[acp] + H2O (R04544, EC 4.2.1.59). Catalysed by 3-hydroxyacyl-[acyl-carrier-protein] dehydratase: NAL212_3134.
Step 28: trans-Hexadec-2-enoyl-[acp] => Hexadecanoyl-[acp]. Hexadecanoyl-[acp] + NAD+ <=> trans-Hexadec-2-enoyl-[acp] + NADH + H+ (R04969, EC 1.3.1.9). Catalysed by enoyl-[acyl-carrier protein] reductase I: NAL212_2150. Alternatively: Hexadecanoyl-[acp] + NADP+ <=> trans-Hexadec-2-enoyl-[acp] + NADPH + H+ (R04970, EC 1.3.1.10). Catalysed by enoyl-[acyl-carrier protein] reductase I: NAL212_2150.

## Reaction sequence 2 (genes listed for only part of it)
Step 1: Acetyl-CoA => Malonyl-CoA. ATP + Acetyl-CoA + HCO3- <=> ADP + Orthophosphate + Malonyl-CoA (R00742, EC 6.4.1.2). Catalysed by acetyl-CoA carboxylase, biotin carboxylase subunit: NAL212_0383; acetyl-CoA carboxylase carboxyl transferase subunit alpha: NAL212_0786; acetyl-CoA carboxylase carboxyl transferase subunit beta: NAL212_0980; acetyl-CoA carboxylase biotin carboxyl carrier protein: NAL212_0382.
Step 2: Malonyl-CoA => Malonyl-[acyl-carrier protein]. Malonyl-CoA + Acyl-carrier protein <=> CoA + Malonyl-[acyl-carrier protein] (R01626, EC 2.3.1.39). Catalysed by [acyl-carrier-protein] S-malonyltransferase: NAL212_0669.
Step 3: From the substrate of step 1: Acetyl-CoA => Acetyl-[acyl-carrier protein]. Reaction R01624. No gene is listed for this step.
Step 4: Acetyl-[acyl-carrier protein] + Malonyl-[acyl-carrier protein] => Acetoacetyl-[acp]. Reaction R04355 (NAL212_0672, NAL212_1587), as in step 1 of reaction sequence 1.
- Alternative to steps 3-4: Acetyl-CoA + Malonyl-[acyl-carrier protein] => Acetoacetyl-[acp]. Acetyl-CoA + Malonyl-[acyl-carrier protein] <=> Acetoacetyl-[acp] + CoA + CO2 (R10707, EC 2.3.1.180). Catalysed by 3-oxoacyl-[acyl-carrier-protein] synthase III: NAL212_0668.

## Reaction sequence 3 (genes listed for only part of it)
Step 1: Palmitoyl-CoA => trans-Hexadec-2-enoyl-CoA. Palmitoyl-CoA + FAD <=> trans-Hexadec-2-enoyl-CoA + FADH2 (R01279, EC 1.3.99.-). Catalysed by acyl-CoA dehydrogenase: NAL212_1477.
Step 2: trans-Hexadec-2-enoyl-CoA <=> (S)-3-Hydroxyhexadecanoyl-CoA. Reaction R04738. No gene is listed for this step.
Step 3: (S)-3-Hydroxyhexadecanoyl-CoA <=> 3-Oxopalmitoyl-CoA. (S)-3-Hydroxyhexadecanoyl-CoA + NAD+ <=> 3-Oxopalmitoyl-CoA + NADH + H+ (R04737, EC 1.1.1.35). Catalysed by 3-hydroxyacyl-CoA dehydrogenase: NAL212_1991.
Step 4: 3-Oxopalmitoyl-CoA <=> Tetradecanoyl-CoA + Acetyl-CoA. Tetradecanoyl-CoA + Acetyl-CoA <=> CoA + 3-Oxopalmitoyl-CoA (R03991, EC 2.3.1.16). Catalysed by acetyl-CoA acyltransferase: NAL212_1990.
Step 5: Tetradecanoyl-CoA => trans-Tetradec-2-enoyl-CoA. Tetradecanoyl-CoA + FAD <=> trans-Tetradec-2-enoyl-CoA + FADH2 (R03990, EC 1.3.99.-). Catalysed by acyl-CoA dehydrogenase: NAL212_1477.
Step 6: trans-Tetradec-2-enoyl-CoA <=> (S)-3-Hydroxytetradecanoyl-CoA. Reaction R04740. No gene is listed for this step.
Step 7: (S)-3-Hydroxytetradecanoyl-CoA <=> 3-Oxotetradecanoyl-CoA. (S)-3-Hydroxytetradecanoyl-CoA + NAD+ <=> 3-Oxotetradecanoyl-CoA + NADH (R04739, EC 1.1.1.35). Catalysed by 3-hydroxyacyl-CoA dehydrogenase: NAL212_1991.
Step 8: 3-Oxotetradecanoyl-CoA <=> Lauroyl-CoA + Acetyl-CoA. Lauroyl-CoA + Acetyl-CoA <=> CoA + 3-Oxotetradecanoyl-CoA (R03858, EC 2.3.1.16). Catalysed by acetyl-CoA acyltransferase: NAL212_1990.
Step 9: Lauroyl-CoA => 2-trans-Dodecenoyl-CoA. Lauroyl-CoA + FAD <=> 2-trans-Dodecenoyl-CoA + FADH2 (R03857, EC 1.3.99.-). Catalysed by acyl-CoA dehydrogenase: NAL212_1477.
Step 10: 2-trans-Dodecenoyl-CoA <=> (S)-3-Hydroxydodecanoyl-CoA. Reaction R04170. No gene is listed for this step.
Step 11: (S)-3-Hydroxydodecanoyl-CoA <=> 3-Oxododecanoyl-CoA. (S)-3-Hydroxydodecanoyl-CoA + NAD+ <=> 3-Oxododecanoyl-CoA + NADH + H+ (R04741, EC 1.1.1.35). Catalysed by 3-hydroxyacyl-CoA dehydrogenase: NAL212_1991.
Step 12: 3-Oxododecanoyl-CoA <=> Decanoyl-CoA + Acetyl-CoA. Decanoyl-CoA + Acetyl-CoA <=> CoA + 3-Oxododecanoyl-CoA (R04742, EC 2.3.1.16). Catalysed by acetyl-CoA acyltransferase: NAL212_1990.
Step 13: Decanoyl-CoA => trans-Dec-2-enoyl-CoA. Decanoyl-CoA + FAD <=> trans-Dec-2-enoyl-CoA + FADH2 (R04754, EC 1.3.99.-). Catalysed by acyl-CoA dehydrogenase: NAL212_1477.
Step 14: trans-Dec-2-enoyl-CoA <=> (S)-Hydroxydecanoyl-CoA. Reaction R04744. No gene is listed for this step.
Step 15: (S)-Hydroxydecanoyl-CoA <=> 3-Oxodecanoyl-CoA. (S)-Hydroxydecanoyl-CoA + NAD+ <=> 3-Oxodecanoyl-CoA + NADH + H+ (R04743, EC 1.1.1.35). Catalysed by 3-hydroxyacyl-CoA dehydrogenase: NAL212_1991.
Step 16: 3-Oxodecanoyl-CoA <=> Octanoyl-CoA + Acetyl-CoA. Octanoyl-CoA + Acetyl-CoA <=> CoA + 3-Oxodecanoyl-CoA (R03778, EC 2.3.1.16). Catalysed by acetyl-CoA acyltransferase: NAL212_1990.
Step 17: Octanoyl-CoA => trans-Oct-2-enoyl-CoA. Octanoyl-CoA + FAD <=> trans-Oct-2-enoyl-CoA + FADH2 (R03777, EC 1.3.99.-). Catalysed by acyl-CoA dehydrogenase: NAL212_1477.
Step 18: trans-Oct-2-enoyl-CoA <=> (S)-3-Hydroxyoctanoyl-CoA. Reaction R04746. No gene is listed for this step.
Step 19: (S)-3-Hydroxyoctanoyl-CoA <=> 3-Oxooctanoyl-CoA. (S)-3-Hydroxyoctanoyl-CoA + NAD+ <=> 3-Oxooctanoyl-CoA + NADH + H+ (R04745, EC 1.1.1.35). Catalysed by 3-hydroxyacyl-CoA dehydrogenase: NAL212_1991.
Step 20: 3-Oxooctanoyl-CoA <=> Hexanoyl-CoA + Acetyl-CoA. Hexanoyl-CoA + Acetyl-CoA <=> CoA + 3-Oxooctanoyl-CoA (R04747, EC 2.3.1.16). Catalysed by acetyl-CoA acyltransferase: NAL212_1990.
Step 21: Hexanoyl-CoA => trans-Hex-2-enoyl-CoA. Hexanoyl-CoA + FAD <=> trans-Hex-2-enoyl-CoA + FADH2 (R04751, EC 1.3.99.-). Catalysed by acyl-CoA dehydrogenase: NAL212_1477.
Step 22: trans-Hex-2-enoyl-CoA <=> (S)-Hydroxyhexanoyl-CoA. Reaction R04749. No gene is listed for this step.
Step 23: (S)-Hydroxyhexanoyl-CoA <=> 3-Oxohexanoyl-CoA. (S)-Hydroxyhexanoyl-CoA + NAD+ <=> 3-Oxohexanoyl-CoA + NADH + H+ (R04748, EC 1.1.1.35). Catalysed by 3-hydroxyacyl-CoA dehydrogenase: NAL212_1991.
Step 24: 3-Oxohexanoyl-CoA <=> Butanoyl-CoA + Acetyl-CoA. Acetyl-CoA + Butanoyl-CoA <=> CoA + 3-Oxohexanoyl-CoA (R01177, EC 2.3.1.16, 2.3.1.9). Catalysed by acetyl-CoA C-acetyltransferase: NAL212_0503; acetyl-CoA acyltransferase: NAL212_1990.
Step 25: Butanoyl-CoA <=> Crotonoyl-CoA. Butanoyl-CoA + FAD <=> FADH2 + Crotonoyl-CoA (R01175, EC 1.3.99.-). Catalysed by acyl-CoA dehydrogenase: NAL212_1477.
Step 26: Crotonoyl-CoA <=> (S)-3-Hydroxybutanoyl-CoA. Reaction R03026. No gene is listed for this step.
Step 27: (S)-3-Hydroxybutanoyl-CoA <=> Acetoacetyl-CoA. (S)-3-Hydroxybutanoyl-CoA + NAD+ <=> Acetoacetyl-CoA + NADH + H+ (R01975, EC 1.1.1.35). Catalysed by 3-hydroxyacyl-CoA dehydrogenase: NAL212_1991.
Step 28: Acetoacetyl-CoA <=> Acetyl-CoA. 2 Acetyl-CoA <=> CoA + Acetoacetyl-CoA (R00238, EC 2.3.1.16, 2.3.1.9). Catalysed by acetyl-CoA C-acetyltransferase: NAL212_0503; acetyl-CoA acyltransferase: NAL212_1990.

## Further reactions
- Hexadecanoic acid => Palmitoyl-CoA. ATP + Hexadecanoic acid + CoA <=> AMP + Palmitoyl-CoA + Diphosphate (R01280, EC 6.2.1.3). Catalysed by long-chain-fatty-acid---CoA ligase: NAL212_1478.
- Hexadecanoyl-[acp] => 3-Oxostearoyl-[acp]. Hexadecanoyl-[acp] + Malonyl-[acyl-carrier protein] <=> 3-Oxostearoyl-[acp] + Acyl-carrier protein + CO2 (R07762, EC 2.3.1.179). Catalysed by 3-oxoacyl-[acyl-carrier-protein] synthase II: NAL212_0672, NAL212_1587.
- 3-Oxostearoyl-[acp] => (3R)-3-Hydroxyoctadecanoyl-[acyl-carrier protein]. 3-Oxostearoyl-[acp] + NADPH + H+ <=> (3R)-3-Hydroxyoctadecanoyl-[acyl-carrier protein] + NADP+ (R07763, EC 1.1.1.100). Catalysed by 3-oxoacyl-[acyl-carrier protein] reductase: NAL212_0670, NAL212_1521.
- (3R)-3-Hydroxyoctadecanoyl-[acyl-carrier protein] => (2E)-Octadecenoyl-[acp]. (3R)-3-Hydroxyoctadecanoyl-[acyl-carrier protein] <=> (2E)-Octadecenoyl-[acp] + H2O (R07764, EC 2.3.1.-, 4.2.1.-). Catalysed by 3-hydroxyacyl-[acyl-carrier-protein] dehydratase: NAL212_3134.
- (2E)-Octadecenoyl-[acp] => Octadecanoyl-[acyl-carrier protein]. (2E)-Octadecenoyl-[acp] + NADH + H+ <=> Octadecanoyl-[acyl-carrier protein] + NAD+ (R07765, EC 1.3.1.9). Catalysed by enoyl-[acyl-carrier protein] reductase I: NAL212_2150.
- Links Stearoyl-CoA and Oleoyl-CoA. Stearoyl-CoA + 2 Ferrocytochrome b5 + Oxygen + 2 H+ <=> Oleoyl-CoA + 2 Ferricytochrome b5 + 2 H2O (R02222, EC 1.14.19.1). Catalysed by stearoyl-CoA desaturase (Delta-9 desaturase): NAL212_1449.

Name of this pathway: Fatty acid metabolism - Nitrosomonas sp. AL212
KEGG pathway nit01212
Class: Pathway map

## Modules complete in this genome
- beta-Oxidation, acyl-CoA synthesis (M00086)
- Fatty acid biosynthesis, initiation (M00082)
- Fatty acid biosynthesis, elongation (M00083)
